Citric Acid Cycle in Numidum massiliense mt3
Subsystem of EMBL GEMs Numidum massiliense mt3, a genome-scale metabolic model of Numidum massiliense mt3. It holds 12 reactions and 18 genes.
The model file names no subsystems; reactions are grouped by the subsystem or pathway that their identifiers have in BiGG, VMH, KEGG or MetaCyc, so a group may be only a fragment of its pathway.

1. Oxoglutarate dehydrogenase (dihydrolipoamide S-succinyltransferase) (AKGDb), EC 2.3.1.61
   Coenzyme A + S Succinyldihydrolipoamide => Succinyl-CoA + Dihydrolipoamide  (cytosol)

2. Succinyl-CoA synthetase (ADP-forming) (SUCOAS), EC 6.2.1.5
   ATP + Coenzyme A + Succinate <=> ADP + Phosphate + Succinyl-CoA  (cytosol)
   Genes: WP_054949886.1 and WP_054949887.1

3. Fumarase (FUM), EC 4.2.1.2
   Fumarate + H2O <=> L-Malate  (cytosol)
   Genes: WP_054949315.1

4. Malate dehydrogenase (MDH), EC 1.1.1.37
   L-Malate + Nicotinamide adenine dinucleotide <=> H+ + Nicotinamide adenine dinucleotide - reduced + Oxaloacetate  (cytosol)
   Genes: WP_054948632.1

5. Citrate synthase (CS), EC 2.3.3.3
   Acetyl-CoA + H2O + Oxaloacetate => Citrate + Coenzyme A + H+  (cytosol)
   Genes: WP_054948630.1 or WP_074011128.1 or WP_082415770.1

6. Aconitase (ACONT), EC 4.2.1.3
   Citrate <=> Isocitrate  (cytosol)
   Genes: WP_054949457.1

7. Aconitase (half-reaction B, Isocitrate hydro-lyase) (ACONTb), EC 4.2.1.3
   Cis-Aconitate + H2O <=> Isocitrate  (cytosol)
   Genes: WP_054949457.1 or WP_054951614.1

8. Isocitrate dehydrogenase (NADP) (ICDHyr), EC 1.1.1.42
   Isocitrate + Nicotinamide adenine dinucleotide phosphate <=> 2-Oxoglutarate + CO2 + Nicotinamide adenine dinucleotide phosphate - reduced  (cytosol)
   Genes: WP_054948631.1

9. 2-Oxogluterate dehydrogenase (AKGDH), EC 2.3.1.61
   2-Oxoglutarate + Coenzyme A + Nicotinamide adenine dinucleotide => CO2 + Nicotinamide adenine dinucleotide - reduced + Succinyl-CoA  (cytosol)
   Genes: WP_054948893.1 and WP_054949482.1 and WP_054949483.1

10. 2 oxoglutarate decarboxylase (OXGDC), EC 4.1.1.71
   2-Oxoglutarate + H+ => CO2 + Succinic semialdehyde  (cytosol)
   Genes: WP_082416014.1

11. Aconitase (half-reaction A, Citrate hydro-lyase) (ACONTa), EC 4.2.1.3
   Citrate <=> Cis-Aconitate + H2O  (cytosol)
   Genes: WP_054949457.1 or WP_054951614.1

12. Succinate dehydrogenase (SUCD1), EC 1.3.5.1
   Flavin adenine dinucleotide reduced + Fumarate => Flavin adenine dinucleotide oxidized + Succinate  (cytosol)
   Genes: (WP_054948688.1 and WP_054948689.1 and WP_054949817.1) or (WP_054948688.1 and WP_054948689.1 and WP_054951429.1)